# 2-Oxocarboxylic acid metabolism - Streptococcus pneumoniae CGSP14 (serotype 14)
KEGG pathway spw01210
Organism: Streptococcus pneumoniae CGSP14 (serotype 14) (Prokaryotes > Bacteria > Bacilli > Streptococcus)
Genes are placed on KEGG's reference pathway by orthology. The organism may not use every step.
Class: Pathway map

2-Oxocarboxylic acids, also called 2-oxo acids and alpha-keto acids, are the most elementary set of metabolites that includes pyruvate (2-oxopropanoate), 2-oxobutanoate, oxaloacetate (2-oxosuccinate) and 2-oxoglutarate. This diagram illustrates the architecture of chain extension and modification reaction modules for 2-oxocarboxylic acids. The chain extension module RM001 is a tricarboxylic pathway where acetyl-CoA derived carbon is used to extend the chain length by one. The chain modification modules RM002 (including RM032) and RM033, together with a reductive amination step (RC00006 or RC00036), generate basic and branched-chain amino acids, respectively. The modification module RM030 is used in the biosynthesis of glucosinolates, a class of plant secondary metabolites, for conversion to oxime followed by addition of thio-glucose moiety. Furthermore, the chain extension from 2-oxoadipate to 2-oxosuberate is followed by coenzyme B biosynthesis in methonogenic archaea.

[Valine/isoleucine biosynthesis, pyruvate => valine / 2-oxobutanoate => isoleucine (module M00019, complete in this genome)]
Step 1: Pyruvate => (S)-2-Acetolactate. (S)-2-Acetolactate + CO2 <=> 2 Pyruvate (R00226, EC 2.2.1.6). Catalysed by acetolactate synthase I/II/III large subunit: ilvB (SPCG_0439); acetolactate synthase I/III small subunit: ilvN (SPCG_0440).
Step 2: (S)-2-Acetolactate <=> 3-Hydroxy-3-methyl-2-oxobutanoic acid (R05071, EC 1.1.1.86). Catalysed by ketol-acid reductoisomerase: ilvC (SPCG_0441).
Step 3: 3-Hydroxy-3-methyl-2-oxobutanoic acid => (R)-2,3-Dihydroxy-3-methylbutanoate. (R)-2,3-Dihydroxy-3-methylbutanoate + NADP+ <=> 3-Hydroxy-3-methyl-2-oxobutanoic acid + NADPH + H+ (R04440, EC 1.1.1.86). Catalysed by ketol-acid reductoisomerase: ilvC.
* Alternative to steps 2-3: (S)-2-Acetolactate => (R)-2,3-Dihydroxy-3-methylbutanoate. (R)-2,3-Dihydroxy-3-methylbutanoate + NADP+ <=> (S)-2-Acetolactate + NADPH + H+ (R04439, EC 1.1.1.86). Catalysed by ketol-acid reductoisomerase: ilvC.
Step 4: (R)-2,3-Dihydroxy-3-methylbutanoate => 3-Methyl-2-oxobutanoic acid. (R)-2,3-Dihydroxy-3-methylbutanoate <=> 3-Methyl-2-oxobutanoic acid + H2O (R04441, EC 4.2.1.9). Catalysed by dihydroxy-acid dehydratase: ilvD (SPCG_2095).
Step 5: 3-Methyl-2-oxobutanoic acid <=> L-Valine. L-Valine + 2-Oxoglutarate <=> 3-Methyl-2-oxobutanoic acid + L-Glutamate (R01214, EC 2.6.1.42). Catalysed by branched-chain amino acid aminotransferase: ilvE (SPCG_0800).
Step 6: New starting compound: 2-Oxobutanoate => (S)-2-Aceto-2-hydroxybutanoate. Pyruvate + 2-Oxobutanoate <=> (S)-2-Aceto-2-hydroxybutanoate + CO2 (R08648, EC 2.2.1.6). Catalysed by acetolactate synthase I/II/III large subunit: ilvB; acetolactate synthase I/III small subunit: ilvN.
Step 7: (S)-2-Aceto-2-hydroxybutanoate <=> (R)-3-Hydroxy-3-methyl-2-oxopentanoate (R05069, EC 1.1.1.86). Catalysed by ketol-acid reductoisomerase: ilvC.
Step 8: (R)-3-Hydroxy-3-methyl-2-oxopentanoate => (R)-2,3-Dihydroxy-3-methylpentanoate. (R)-2,3-Dihydroxy-3-methylpentanoate + NADP+ <=> (R)-3-Hydroxy-3-methyl-2-oxopentanoate + NADPH + H+ (R05068, EC 1.1.1.86). Catalysed by ketol-acid reductoisomerase: ilvC.
Step 9: (R)-2,3-Dihydroxy-3-methylpentanoate => (S)-3-Methyl-2-oxopentanoic acid. (R)-2,3-Dihydroxy-3-methylpentanoate <=> (S)-3-Methyl-2-oxopentanoic acid + H2O (R05070, EC 4.2.1.9). Catalysed by dihydroxy-acid dehydratase: ilvD.
Step 10: (S)-3-Methyl-2-oxopentanoic acid <=> L-Isoleucine. L-Isoleucine + 2-Oxoglutarate <=> (S)-3-Methyl-2-oxopentanoic acid + L-Glutamate (R02199, EC 2.6.1.42). Catalysed by branched-chain amino acid aminotransferase: ilvE.

[Further reactions]
* (R)-2-Methylmalate => 2-Methylmaleate. (R)-2-Methylmalate <=> 2-Methylmaleate + H2O (R03896, EC 4.2.1.35). Catalysed by 3-isopropylmalate/(R)-2-methylmalate dehydratase small subunit: SPCG_1048.
* 2-Methylmaleate => D-erythro-3-Methylmalate. 2-Methylmaleate + H2O <=> D-erythro-3-Methylmalate (R03898, EC 4.2.1.35). Catalysed by 3-isopropylmalate/(R)-2-methylmalate dehydratase small subunit: SPCG_1048.
* D-erythro-3-Methylmalate => 2-Oxobutanoate. 2-Oxobutanoate + CO2 + NADH + H+ <=> D-erythro-3-Methylmalate + NAD+ (R00994, EC 1.1.1.85). Catalysed by 3-isopropylmalate dehydrogenase: SPCG_1046.
* alpha-Isopropylmalate => 2-Isopropylmaleate. alpha-Isopropylmalate <=> 2-Isopropylmaleate + H2O (R03968, EC 4.2.1.33). Catalysed by 3-isopropylmalate/(R)-2-methylmalate dehydratase small subunit: SPCG_1048.
* 2-Isopropylmaleate => (2R,3S)-3-Isopropylmalate. (2R,3S)-3-Isopropylmalate <=> 2-Isopropylmaleate + H2O (R04001, EC 4.2.1.33). Catalysed by 3-isopropylmalate/(R)-2-methylmalate dehydratase small subunit: SPCG_1048.
* (2R,3S)-3-Isopropylmalate => (2S)-2-Isopropyl-3-oxosuccinate. (2R,3S)-3-Isopropylmalate + NAD+ <=> (2S)-2-Isopropyl-3-oxosuccinate + NADH + H+ (R04426, EC 1.1.1.85). Catalysed by 3-isopropylmalate dehydrogenase: SPCG_1046.
* L-Aspartate => 4-Phospho-L-aspartate. ATP + L-Aspartate <=> ADP + 4-Phospho-L-aspartate (R00480, EC 2.7.2.4). Catalysed by aspartate kinase: lysC (SPCG_0412).
* 4-Phospho-L-aspartate => L-Aspartate 4-semialdehyde. L-Aspartate 4-semialdehyde + Orthophosphate + NADP+ <=> 4-Phospho-L-aspartate + NADPH + H+ (R02291, EC 1.2.1.11). Catalysed by aspartate-semialdehyde dehydrogenase: asd (SPCG_0993).
* 2-Oxoglutarate <=> L-Glutamate. L-Alanine + 2-Oxoglutarate <=> Pyruvate + L-Glutamate (R00258, EC 2.6.1.2). Catalysed by alanine-synthesizing transaminase: aspC (SPCG_1959).
* 2-Oxoglutarate => Succinyl-CoA. 2-Oxoglutarate + CoA + NAD+ <=> Succinyl-CoA + CO2 + NADH + H+ (R08549, EC 1.2.1.105). Catalysed by dihydrolipoyl dehydrogenase: acoL (SPCG_1136).
* 2-Oxoadipate => Glutaryl-CoA. 2-Oxoadipate + CoA + NAD+ <=> Glutaryl-CoA + CO2 + NADH + H+ (R01933, EC 1.2.1.-). Catalysed by dihydrolipoyl dehydrogenase: acoL.
* Pyruvate => Acetyl-CoA. Pyruvate + CoA + NAD+ <=> Acetyl-CoA + CO2 + NADH + H+ (R00209, EC 1.2.1.104). Catalysed by pyruvate dehydrogenase E1 component subunit alpha: acoA (SPCG_1133); pyruvate dehydrogenase E1 component subunit beta: acoB (SPCG_1134); dihydrolipoyl dehydrogenase: acoL; pyruvate dehydrogenase E2 component (dihydrolipoyllysine-residue acetyltransferase): acoC (SPCG_1135).
* (S)-2-Acetolactate => (R)-Acetoin. (S)-2-Acetolactate <=> (R)-Acetoin + CO2 (R02948, EC 4.1.1.5). Catalysed by acetolactate decarboxylase: aldB (SPCG_1381).
* 3-Methyl-2-oxobutanoic acid => 2-Methylpropanoyl-CoA. 3-Methyl-2-oxobutanoic acid + CoA + NAD+ <=> 2-Methylpropanoyl-CoA + CO2 + NADH + H+ (R01210, EC 1.2.1.25). Catalysed by dihydrolipoyl dehydrogenase: acoL.
* 2-Oxobutanoate <=> (S)-2-Aminobutanoate. (S)-2-Aminobutanoate + 2-Oxoglutarate <=> 2-Oxobutanoate + L-Glutamate (R10991, EC 2.6.1.42). Catalysed by branched-chain amino acid aminotransferase: ilvE.
* (S)-3-Methyl-2-oxopentanoic acid => (S)-2-Methylbutanoyl-CoA. (S)-3-Methyl-2-oxopentanoic acid + CoA + NAD+ <=> (S)-2-Methylbutanoyl-CoA + CO2 + NADH + H+ (R03171, EC 1.2.1.25). Catalysed by dihydrolipoyl dehydrogenase: acoL.
* alpha-Isopropylmalate => (2R,3S)-3-Isopropylmalate. (2R,3S)-3-Isopropylmalate <=> alpha-Isopropylmalate (R10170, EC 4.2.1.33). Catalysed by 3-isopropylmalate/(R)-2-methylmalate dehydratase small subunit: SPCG_1048.
* (2R,3S)-3-Isopropylmalate => 4-Methyl-2-oxopentanoate. (2R,3S)-3-Isopropylmalate + NAD+ <=> 4-Methyl-2-oxopentanoate + CO2 + NADH + H+ (R10052, EC 1.1.1.85). Catalysed by 3-isopropylmalate dehydrogenase: SPCG_1046.
* 4-Methyl-2-oxopentanoate <=> L-Leucine. L-Leucine + 2-Oxoglutarate <=> 4-Methyl-2-oxopentanoate + L-Glutamate (R01090, EC 2.6.1.42). Catalysed by branched-chain amino acid aminotransferase: ilvE.
* 4-Methyl-2-oxopentanoate => 3-Methylbutanoyl-CoA. 4-Methyl-2-oxopentanoate + CoA + NAD+ <=> 3-Methylbutanoyl-CoA + CO2 + NADH + H+ (R01651, EC 1.2.1.25). Catalysed by dihydrolipoyl dehydrogenase: acoL.
* Links 2-Oxo-5-methylthiopentanoic acid and Homomethionine. 2-Oxo-5-methylthiopentanoic acid + L-Amino acid <=> Homomethionine + 2-Oxo acid (R08622, EC 2.6.1.-). Catalysed by branched-chain amino acid aminotransferase: ilvE.
* Links 2-Oxo-6-methylthiohexanoic acid and Dihomomethionine. 2-Oxo-6-methylthiohexanoic acid + L-Amino acid <=> Dihomomethionine + 2-Oxo acid (R08626, EC 2.6.1.-). Catalysed by branched-chain amino acid aminotransferase: ilvE.

[Modules complete in this genome]
* Valine/isoleucine biosynthesis, pyruvate => valine / 2-oxobutanoate => isoleucine (M00019)
* Pyruvate oxidation, pyruvate => acetyl-CoA (M00307)

[Related pathways]
* Citrate cycle (TCA cycle); Arginine biosynthesis; Alanine, aspartate and glutamate metabolism; Glycine, serine and threonine metabolism; Cysteine and methionine metabolism; Valine, leucine and isoleucine biosynthesis; Lysine biosynthesis; Pyruvate metabolism; Propanoate metabolism; Methane metabolism
